One subsystem of Model Exported from COBRA Toolbox (emilpaulitz/PCM), a genome-scale metabolic model of Arabidopsis thaliana: 14 reactions and 12 genes.

1. Diffusion of selenate (analogously to SO4)
   Selenate [cytosol] <-> Selenate [chloroplast]

2. ATP:selenate adenylyltransferase, EC 2.7.7.4
   Adenosine 5-triphosphate + H+, proton + Selenate -> Diphosphate, Pyrophosphate + Adenylyl selenate  (chloroplast)
   Genes: APS3 [At4g14680] or APS4 [At5g43780] or APS1 [At3g22890] or APS2 [At1g19920]
   KEGG R04929; MetaNetX MNXR188836
   Note: Imported from aragem model, gpr from Uniprot

3. hydrogen selenide:NADP+ oxidoreductase, EC 1.8.1.9
   3 NADPH + 5 H+, proton + Selenite -> 3 H2O, water + 3 NADP+ + Hydrogen selenide  (chloroplast)
   Genes: lcl_NC_033798.1_prot_XP_020268373.1_10
   KEGG R03596; MetaNetX MNXR108282

4. Hydrogen-sulfide:ferredoxin oxidoreductase, EC 1.8.7.1
   3 H2O, water + 6 Oxidized ferredoxin + Hydrogen selenide <-> 8 H+, proton + 6 Reduced ferredoxin + Selenite  (chloroplast)
   Genes: LOC109834440
   KEGG R03600; MetaNetX MNXR104324

5. S-adenosyl-L-methionine:thiol S-methyltransferase, EC 2.1.1.9
   S-Adenosylmethionine + L-Selenocysteine <-> Adenosylhomocysteine + H+, proton + Se-Methyl-L-selenocysteine  (chloroplast)
   Genes: Q4VNK0
   KEGG R04931; MetaNetX MNXR195790

6. S-adenosyl-L-methionine:methaneselenol Se-methyltransferase, EC 2.1.1.-
   S-Adenosylmethionine + Methaneselenol <-> Adenosylhomocysteine + H+, proton + Dimethyl selenide  (chloroplast)
   KEGG R09369; MetaNetX MNXR112797

7. Se-methyl-L-selenocysteine methaneselenol-lyase (deaminating; pyruvate-forming), EC 4.4.1.1, 4.4.1.13
   H2O, water + Se-Methyl-L-selenocysteine -> Ammonia + Pyruvate + Methaneselenol  (chloroplast)
   Genes: CBL [At3g57050]
   KEGG R09366; MetaNetX MNXR191358

8. selenocystathionine L-homocysteine-lyase (deaminating), EC 4.4.1.13
   H2O, water + L-Selenocystathionine -> Ammonia + Pyruvate + Selenohomocysteine  (chloroplast)
   Genes: CBL [At3g57050]
   KEGG R04941; MetaNetX MNXR104316

9. Transport of Selenohomocysteine
   Selenohomocysteine [chloroplast] -> Selenohomocysteine [cytosol]

10. O3-Acetyl-L-serine acetate-lyase (adding hydrogen sulfide), EC 2.5.1.47
   O-Acetyl-L-serine + Hydrogen selenide -> Acetate + H+, proton + L-Selenocysteine  (chloroplast)
   Genes: LOC109830211 or LOC109830677 or lcl_NC_033795.1_prot_XP_020252994.1_761
   KEGG R03601; MetaNetX MNXR152862

11. plant cystathionine gamma-synthase, EC 2.5.1.48
   O-Phosphohomoserine + L-Selenocysteine -> Orthophosphate + L-Selenocystathionine  (chloroplast)
   Genes: MTO1 [At3g01120]

Boundary reactions, cytosol, both ways: Selenate.

Boundary reactions, cytosol, leaves the system: Selenohomocysteine.

Boundary reactions, chloroplast, leaves the system: Dimethyl selenide.

Genes: lcl_NC_033798.1_prot_XP_020268373.1_10, LOC109834440, LOC109830211, LOC109830677, lcl_NC_033795.1_prot_XP_020252994.1_761, APS3, APS4, APS1, APS2, CBL, MTO1, Q4VNK0

Subsystem: Selenocompound metabolism